One subsystem of 978_or_mb1_mdr_rdr_dp_mb2_lib_bz_fix (JorgeAEP/JorgeEspejel_MasterThesis), a genome-scale metabolic model of an organism or community that the file does not name: 3 reactions and 4 genes.
The model file names no subsystems; reactions are grouped by the subsystem or pathway that their identifiers have in BiGG, VMH, KEGG or MetaCyc, so a group may be only a fragment of its pathway.

1. Menaquinol oxidase  71 protons
   2 H+ [cytosol] + Menaquinol 7 [cytosol] + 0.5 O2 [cytosol] -> H2O [cytosol] + 2 H+ [extracellular space] + Menaquinone 7 [cytosol]
   Genes: JMOCGI_01954 or JMOCGI_01955 or (JMOCGI_01390 and JMOCGI_01954)

2. FMN reductase  NADPH dependent
   FMN + H+ + NADPH -> NADP+ + Flavin mononucleotide reduced  (cytosol)

3. Nitrate reductase
   2 H+ [cytosol] + Menaquinol 7 [cytosol] + Nitrate [cytosol] -> H2O [cytosol] + 2 H+ [extracellular space] + Menaquinone 7 [cytosol] + Nitrite [cytosol]
   Genes: JMOCGI_03046

Subsystem: Membrane bioenergetics